Biosynthesis of unsaturated fatty acids - Escherichia coli P12b
KEGG pathway elp01040
Organism: Escherichia coli P12b (Prokaryotes > Bacteria > Enterobacteria > Escherichia)
Projected from a reference pathway through KEGG orthologs, so not all of it need apply to this organism.
Class: Metabolism > Lipid metabolism

Reactions:
  Palmitoyl-CoA => Hexadecanoic acid. Palmitoyl-CoA + H2O <=> CoA + Hexadecanoic acid (R01274, EC 3.1.2.20, 3.1.2.-). Catalysed by acyl-CoA thioesterase II: tesB (P12B_c0466); acyl-CoA thioesterase: yciA (P12B_c1836).
